One subsystem of Lactobacillus rapi DSM 19907 = JCM 15042 (Tjmoutinho/Lactobacillus), a genome-scale metabolic model of Lentilactobacillus rapi DSM 19907 = JCM 15042: 11 reactions and 15 genes.
The model file names no subsystems; reactions are grouped by the subsystem or pathway that their identifiers have in BiGG, VMH, KEGG or MetaCyc, so a group may be only a fragment of its pathway.

reaction | equation | compartment | EC | gene rule | PMID
N-Ribosylnicotinamide:orthophosphate ribosyltransferase | Phosphate + N-Ribosylnicotinamide ⇌ H+ + Nicotinamide + Ribose 1-phosphate | cytosol | 2.4.2.1 | 1423795_._4_._peg_._1361 or 1423795_._4_._peg_._1362 | -
Nicotinamide amidohydrolase | H2O + Nicotinamide → NH3 + Niacin | cytosol | 3.5.1.19, 3.5.1.4 | 1423795_._4_._peg_._730 | -
Nicotinate D-ribonucleoside:orthophosphate ribosyltransferase | Phosphate + Nicotinate D-ribonucleoside ⇌ H+ + Niacin + Ribose 1-phosphate | cytosol | 2.4.2.1 | 1423795_._4_._peg_._1361 or 1423795_._4_._peg_._1362 | -
Nicotinate D-ribonucleotide:diphosphate phosphoribosyltransferase | PPi + Nicotinate ribonucleotide ⇌ PRPP + Niacin | cytosol | 2.4.2.11 | 1423795_._4_._peg_._2801 or 1423795_._4_._peg_._2802 or 1423795_._4_._peg_._976 | -
Nicotinate-nucleotide:pyrophosphate phosphoribosyltransferase (carboxylating) | H+ + PRPP + Quinolinate → CO2 + PPi + Nicotinate ribonucleotide | cytosol | 2.4.2.19 | 1423795_._4_._peg_._2126 or 1423795_._4_._peg_._1385 | -
ATP:nicotinamide-nucleotide adenylyltransferase | ATP + Nicotinate ribonucleotide ⇌ PPi + Deamido-NAD | cytosol | 2.7.7.1, 2.7.7.18 | 1423795_._4_._peg_._618 or 1423795_._4_._peg_._618 | -
deamido-NAD+:ammonia ligase (AMP-forming) | ATP + NH3 + Deamido-NAD → NAD + PPi + AMP + 2 H+ | cytosol | 6.3.1.5, 6.3.5.1 | 1423795_._4_._peg_._2799 or 1423795_._4_._peg_._2800 | -
ATP:N-ribosylnicotinamide 5'-phosphotransferase | ATP + N-Ribosylnicotinamide ⇌ ADP + H+ + Nicotinamide ribonucleotide | cytosol | 2.7.1.22 | 1423795_._4_._peg_._295 | -
ATP:nicotinamide-nucleotide adenylyltransferase | ATP + Nicotinamide ribonucleotide ⇌ NAD + PPi | cytosol | 2.7.7.1, 2.7.7.18 | 1423795_._4_._peg_._618 | -
ATP:NAD+ 2'-phosphotransferase | ATP + NAD ⇌ NADP + ADP + H+ | cytosol | 2.7.1.23 | 1423795_._4_._peg_._2490 or 1423795_._4_._peg_._2491 | -
2,6-dihydroxypseudooxynicotinehydrolase | H2O + 2,6-Dihydroxypseudooxynicotine ⇌ H+ + 2,6-Dihydroxypyridine + 4-Methylaminobutyrate | cytosol | 3.7.1.-, 3.7.1.19 | 1423795_._4_._peg_._24 | -

Subsystem: Nicotinate and nicotinamide metabolism